A KEGG organism pathway
Organism: Talaromyces marneffei (Eukaryotes > Fungi > Ascomycetes > Eurotiomycetes)
Projected from a reference pathway through KEGG orthologs, so not all of it need apply to this organism.

Reaction sequence 1
Step 1: Sulfate => Adenylyl sulfate. ATP + Sulfate <=> Diphosphate + Adenylyl sulfate (R00529, EC 2.7.7.4). Catalysed by sulfate adenylyltransferase: EYB26_008941.
Step 2: Adenylyl sulfate => 3'-Phosphoadenylyl sulfate. ATP + Adenylyl sulfate <=> ADP + 3'-Phosphoadenylyl sulfate (R00509, EC 2.7.1.25). Catalysed by adenylylsulfate kinase: EYB26_005466.
Step 3: 3'-Phosphoadenylyl sulfate => Sulfite. Thioredoxin + 3'-Phosphoadenylyl sulfate <=> Thioredoxin disulfide + Sulfite + Adenosine 3',5'-bisphosphate (R02021, EC 1.8.4.8). Catalysed by phosphoadenosine phosphosulfate reductase: EYB26_008935.
Step 4: Sulfite => Hydrogen sulfide. Hydrogen sulfide + 3 NADP+ + 3 H2O <=> Sulfite + 3 NADPH + 3 H+ (R00858, EC 1.8.1.2). Catalysed by sulfite reductase (NADPH) flavoprotein alpha-component: EYB26_001446; sulfite reductase (NADPH) hemoprotein beta-component: EYB26_002144.

Further reactions
  Hydrogen sulfide => L-Cysteine. O-Acetyl-L-serine + Hydrogen sulfide <=> L-Cysteine + Acetate (R00897, EC 2.5.1.47). Catalysed by cysteine synthase: EYB26_004179, EYB26_007814; O-acetylhomoserine/O-acetylserine sulfhydrylase: EYB26_003705, EYB26_005016, EYB26_007008, EYB26_009893.

The pathway described above: Sulfur cycle - Talaromyces marneffei
KEGG pathway tmf01320
Class: Pathway map

Modules complete in this genome
  Assimilatory sulfate reduction, sulfate => H2S (M00176)
